One subsystem of al2.chip9-batch8.240401_constrained (YahyaFarooqi/AntiGEM), a genome-scale metabolic model of Bacillus subtilis subsp. subtilis str. 168: 5 reactions and 9 genes.
The model file names no subsystems; reactions are grouped by the subsystem or pathway that their identifiers have in BiGG, VMH, KEGG or MetaCyc, so a group may be only a fragment of its pathway.

- H+ + Trans-Hex-2-enoyl-CoA + NADH -> Hexanoyl-CoA (n-C6:0CoA) + NAD+ in the cytosol. Acyl-CoA dehydrogenase (hexanoyl-CoA) (EC 1.3.1.44), encoded by acdA or mmgC.
- Crotonoyl-CoA + H+ + NADH -> Butanoyl-CoA + NAD+ in the cytosol. Acyl-CoA dehydrogenase (butanoyl-CoA) (EC 1.3.1.44, 1.3.99.2, 1.3.1.9), encoded by fadE or mmgC or acdA or ldeJ or ydbM.
- H+ + NADH + Trans-Oct-2-enoyl-CoA -> NAD+ + Octanoyl-CoA (n-C8:0CoA) in the cytosol. Acyl-CoA dehydrogenase (octanoyl-CoA) (EC 1.3.99.3), encoded by mmgC or acdA.
- H+ + NADH + Trans-Tetradec-2-enoyl-CoA -> NAD+ + Tetradecanoyl-CoA (n-C14:0CoA) in the cytosol. Acyl-CoA dehydrogenase (tetradecanoyl-CoA) (EC 1.3.99.3), encoded by acdA or mmgC.
- ATP + CoA + Octadecanoate (n-C18:0) -> AMP + Diphosphate + Stearyl CoA n C180CoA in the cytosol. Fatty acid  CoA ligase  octadecanoate (EC 6.2.1.3), encoded by lcfB or yhfT or ldeI or lcfA.

Subsystem: Fatty Acid Degradation